bin13.mdl (vicru93/Community-scale-metabolic-modelling-in-AD): One carbon pool by folate
Organism: an organism or community that the file does not name
7 reactions and 10 genes.
The model file names no subsystems; reactions are grouped by the subsystem or pathway that their identifiers have in BiGG, VMH, KEGG or MetaCyc, so a group may be only a fragment of its pathway.

1. 5,10-methylenetetrahydrofolate:NADP+ oxidoreductase (rxn00907_c0), EC 1.5.1.5
   NADP + 5-10-Methylenetetrahydrofolate <-> NADPH + 5-10-Methenyltetrahydrofolate  (cytosol)
   Genes: bin13_SPAdes_re-assembly_contigs.fa_assembly.RAST.CDS.1017 and bin13_SPAdes_re-assembly_contigs.fa_assembly.RAST.CDS.530

2. 5,10-Methenyltetrahydrofolate 5-hydrolase(decyclizing) (rxn01211_c0), EC 3.5.4.9
   H2O + 5-10-Methenyltetrahydrofolate <-> H+ + 10-Formyltetrahydrofolate  (cytosol)
   Genes: bin13_SPAdes_re-assembly_contigs.fa_assembly.RAST.CDS.1017 and bin13_SPAdes_re-assembly_contigs.fa_assembly.RAST.CDS.530

3. 5-Formiminotetrahydrofolate ammonia-lyase (cyclizing) (rxn01654_c0), EC 4.3.1.4
   NH3 + 5-10-Methenyltetrahydrofolate -> 2 H+ + 5-Formiminotetrahydrofolate  (cytosol)
   Genes: bin13_SPAdes_re-assembly_contigs.fa_assembly.RAST.CDS.527_mRNA and bin13_SPAdes_re-assembly_contigs.fa_assembly.RAST.CDS.527

4. rxn03005 (rxn03005_c0), EC 2.1.2.2
   2 H+ + Tetrahydrofolate + N-Formyl-GAR <-> H2O + 5-10-Methenyltetrahydrofolate + GAR  (cytosol)
   Genes: bin13_SPAdes_re-assembly_contigs.fa_assembly.RAST.CDS.1022 and bin13_SPAdes_re-assembly_contigs.fa_assembly.RAST.CDS.1022_mRNA

5. S-Aminomethyldihydrolipoylprotein:(6S)-tetrahydrofolate aminomethyltransferase (ammonia-forming) (rxn01652_c0), EC 2.1.2.10
   H2O + 5-10-Methenyltetrahydrofolate <-> H+ + 5-Formyltetrahydrofolate  (cytosol)
   Genes: bin13_SPAdes_re-assembly_contigs.fa_assembly.RAST.CDS.1712_mRNA and bin13_SPAdes_re-assembly_contigs.fa_assembly.RAST.CDS.1712

6. 5-Formyltetrahydrofolate cyclo-ligase (ADP-forming) (rxn01653_c0), EC 6.3.3.2
   ATP + 5-Formyltetrahydrofolate -> ADP + Phosphate + 5-10-Methenyltetrahydrofolate  (cytosol)
   Genes: bin13_SPAdes_re-assembly_contigs.fa_assembly.RAST.CDS.134_mRNA and bin13_SPAdes_re-assembly_contigs.fa_assembly.RAST.CDS.134

7. 5,6,7,8-Tetrahydrofolate:NAD+ oxidoreductase (rxn14120_c0), EC 1.5.1.3
   Folate + 2 NADH + 2 H+ -> 2 NAD + Tetrahydrofolate  (cytosol)

Genes: bin13_SPAdes_re-assembly_contigs.fa_assembly.RAST.CDS.1017, bin13_SPAdes_re-assembly_contigs.fa_assembly.RAST.CDS.530, bin13_SPAdes_re-assembly_contigs.fa_assembly.RAST.CDS.527_mRNA, bin13_SPAdes_re-assembly_contigs.fa_assembly.RAST.CDS.527, bin13_SPAdes_re-assembly_contigs.fa_assembly.RAST.CDS.134_mRNA, bin13_SPAdes_re-assembly_contigs.fa_assembly.RAST.CDS.134, bin13_SPAdes_re-assembly_contigs.fa_assembly.RAST.CDS.1022, bin13_SPAdes_re-assembly_contigs.fa_assembly.RAST.CDS.1022_mRNA, bin13_SPAdes_re-assembly_contigs.fa_assembly.RAST.CDS.1712_mRNA, bin13_SPAdes_re-assembly_contigs.fa_assembly.RAST.CDS.1712